AGORA 1.03 Eubacterium siraeum 70/3: CoA synthesis
Organism: Eubacterium siraeum 70/3
7 reactions and 4 genes.

- apoprotein + CoA => acyl carrier protein + H+ + adenosine 3,5-bismonophosphate(4-) in the cytosol. acyl-carrier protein synthase (EC 2.7.8.7), no gene assigned.
- 2-Dehydropantoate + H+ + NADPH <=> NADP+ + (R)-Pantoate in the cytosol. 2 dehydropantoate 2 reductase, encoded by 657319.3.peg.609.
- ATP + (R)-Pantothenate => D-4-Phosphopantothenate + ADP + H+ in the cytosol. Pantothenate Kinase (EC 2.7.1.33), encoded by 657319.3.peg.481.
- D-4-Phosphopantothenate + ATP + L-cysteine => N-((R)-4-Phosphopantothenoyl)-L-cysteine + AMP + H+ + Diphosphate in the cytosol. Phosphopantothenate-Cysteine Ligase (EC 6.3.2, 6.3.2.5), no gene assigned.
- N-((R)-4-Phosphopantothenoyl)-L-cysteine + H+ => CO2 + Pantetheine 4-phosphate in the cytosol. Phosphopantothenoylcysteine Decarboxylase (EC 4.1.1.36), no gene assigned.
- ATP + H+ + Pantetheine 4-phosphate => Dephospho-CoA + Diphosphate in the cytosol. Phosphopantetheine Adenylyltransferase (Ec 2.7.7.3), encoded by 657319.3.peg.1901.
- ATP + Dephospho-CoA => ADP + CoA + H+ in the cytosol. Dephospho Coenzyme A Kinase (EC 2.7.1.24), encoded by 657319.3.peg.1405.

Genes: 657319.3.peg.1405, 657319.3.peg.609, 657319.3.peg.481, 657319.3.peg.1901